AGORA2 Enterococcus faecalis C19315WT: Fatty acid oxidation
Organism: Enterococcus faecalis C19315WT
3 reactions and 5 genes.

- Acetyl-CoA + ATP + Bicarbonate → ADP + H+ + Malonyl-CoA + phosphate in the cytosol. Acetyl Coenzyme A Carboxylase (EC 6.4.1.2), encoded by Q9C_RS04235.
- acyl carrier protein + Malonyl-CoA ⇌ CoA + Malonyl-[acyl-carrier protein] in the cytosol. Malonyl Coenzyme A-Acp Transacylase (EC 2.3.1.85), encoded by Q9C_RS17220.
- acyl carrier protein + Acetyl-CoA ⇌ Acetyl-ACP + CoA in the cytosol. Acetyl Coenzyme A Acp Transacylase (EC 2.3.1.38), encoded by (Q9C_RS17210 or Q9C_RS05530) and Q9C_RS17235.